CR_GAPFILLED (AmDeep/Metabolic-Modelling-Project): Glyoxylate and dicarboxylate metabolism
Organism: an organism or community that the file does not name
15 reactions and 3 genes.
The model file names no subsystems; reactions are grouped by the subsystem or pathway that their identifiers have in BiGG, VMH, KEGG or MetaCyc, so a group may be only a fragment of its pathway.

- 2 H2O2 -> 2 H2O + O2 in the cytosol. hydrogen-peroxide:hydrogen-peroxide oxidoreductase (EC 1.11.1.21, 1.11.1.6), no gene assigned.
- 2 H2O2 -> 2 H2O + O2 in the compartment x0. hydrogen-peroxide:hydrogen-peroxide oxidoreductase (EC 1.11.1.21, 1.11.1.6), no gene assigned.
- O2 + Glycolate -> H2O2 + Glyoxalate in the compartment x0. Glycolate:oxygen 2-oxidoreductase_x0 (EC 1.1.3.15), encoded by CHLREDRAFT_127775.
- D-threo-Isocitric acid <-> Succinate + Glyoxalate in the compartment x0. isocitrate glyoxylate-lyase (succinate-forming)_x0 (EC 4.1.3.1), no gene assigned.
- NAD + Formate -> NADH + CO2 in the cytosol. Formate:NAD+ oxidoreductase (EC 1.2.1.2, 1.17.1.9), no gene assigned.
- NAD + Formate -> NADH + CO2 in the m0. Formate:NAD+ oxidoreductase (EC 1.2.1.2, 1.17.1.9), no gene assigned.
- NAD + Glycine + Tetrahydrofolate -> NADH + CO2 + NH3 + 5-10-Methylenetetrahydrofolate in the m0. glycine synthase (EC 1.4.4.2, 2.1.2.10, 1.8.1.4), no gene assigned.
- H2O + NAD + Glycolaldehyde <-> NADH + 2 H+ + Glycolate in the cytosol. glycolaldehyde:NAD+ oxidoreductase (EC 1.2.1.21), no gene assigned.
- H2O + 2-Phosphoglycolate <-> Phosphate + Glycolate in the cytosol. 2-Phosphoglycolate phosphohydrolase (EC 3.1.3.18), encoded by CHLREDRAFT_142105 and CHLREDRAFT_127857.
- H2O + 2-Phosphoglycolate <-> Phosphate + Glycolate in the n0. 2-Phosphoglycolate phosphohydrolase (EC 3.1.3.18), encoded by CHLREDRAFT_142105 and CHLREDRAFT_127857.
- O2 + D-Ribulose 1,5-bisphosphate -> 2 H+ + 3-Phosphoglycerate + 2-Phosphoglycolate in the d0. D-Ribulose 1,5-bisphosphate oxygenase_d0 (EC 4.1.1.-, 4.1.1.39), no gene assigned.
- H2O + 2-Phosphoglycolate <-> Phosphate + Glycolate in the d0. 2-Phosphoglycolate phosphohydrolase (EC 3.1.3.18), encoded by CHLREDRAFT_142105 and CHLREDRAFT_127857.
- O2 + Glycolate -> H2O2 + Glyoxalate in the d0. Glycolate:oxygen 2-oxidoreductase_d0 (EC 1.1.3.15), encoded by CHLREDRAFT_127775.
- O2 + D-Ribulose 1,5-bisphosphate -> 2 H+ + 3-Phosphoglycerate + 2-Phosphoglycolate in the compartment x0. D-Ribulose 1,5-bisphosphate oxygenase_x0 (EC 4.1.1.-, 4.1.1.39), no gene assigned.
- D-threo-Isocitric acid <-> Succinate + Glyoxalate in the cytosol. isocitrate glyoxylate-lyase (succinate-forming) (EC 4.1.3.1), no gene assigned.